A KEGG organism pathway
Organism: Saccharolobus solfataricus SARC-C (Prokaryotes > Archaea > Thermoproteota > Saccharolobus)
The steps and any description are KEGG's general ones. This genome's genes are matched to them by orthology.

[Reaction sequence 1]
1) Propanoyl-CoA => (S)-Methylmalonyl-CoA. ATP + Propanoyl-CoA + HCO3- <=> ADP + Orthophosphate + (S)-Methylmalonyl-CoA (R01859, EC 6.4.1.3). Catalysed by acetyl-CoA/propionyl-CoA carboxylase: SULC_0260; acetyl-CoA/propionyl-CoA carboxylase: SULC_0258; biotin carboxyl carrier protein: SULC_0259.
2) (S)-Methylmalonyl-CoA => (R)-Methylmalonyl-CoA. (R)-Methylmalonyl-CoA <=> (S)-Methylmalonyl-CoA (R02765, EC 5.1.99.1). Catalysed by methylmalonyl-CoA/ethylmalonyl-CoA epimerase: mce (SULC_0222).
3) (R)-Methylmalonyl-CoA <=> Succinyl-CoA (R00833, EC 5.4.99.2). Catalysed by methylmalonyl-CoA mutase, N-terminal domain: SULC_0221; methylmalonyl-CoA mutase, C-terminal domain: SULC_0077.

[Reaction sequence 2 (genes listed for only part of it)]
1) Acetyl-CoA + Oxaloacetate <=> Citrate. Citrate + CoA <=> Acetyl-CoA + H2O + Oxaloacetate (R00351, EC 2.3.3.1). Catalysed by citrate synthase: SULC_0393.
2) Citrate <=> cis-Aconitate. Citrate <=> cis-Aconitate + H2O (R01325, EC 4.2.1.3). Catalysed by aconitate hydratase: acnA (SULC_2099).
3) cis-Aconitate <=> Isocitrate. Isocitrate <=> cis-Aconitate + H2O (R01900, EC 4.2.1.3). Catalysed by aconitate hydratase: acnA.
4) Isocitrate => Glyoxylate. Reaction R00479. No gene is listed for this step.
5) Acetyl-CoA + Glyoxylate => (S)-Malate. Reaction R00472 or R00473 then R10612. No gene is listed for this step.
6) (S)-Malate <=> Oxaloacetate. (S)-Malate + NAD+ <=> Oxaloacetate + NADH + H+ (R00342, EC 1.1.1.37). Catalysed by malate dehydrogenase: SULC_0389.

[Further reactions]
- Acetyl-CoA => Acetoacetyl-CoA. 2 Acetyl-CoA <=> CoA + Acetoacetyl-CoA (R00238, EC 2.3.1.9). Catalysed by acetyl-CoA C-acetyltransferase: SULC_0180, SULC_0429, SULC_0499, SULC_0668, SULC_1634, SULC_2800, SULC_2801.
- (R)-3-Hydroxybutanoyl-CoA => Crotonoyl-CoA. (R)-3-Hydroxybutanoyl-CoA <=> Crotonoyl-CoA + H2O (R03027, EC 4.2.1.55). Catalysed by 3-hydroxybutyryl-CoA dehydratase: SULC_2153.
- (2S)-Ethylmalonyl-CoA <=> (2R)-Ethylmalonyl-CoA (R09979, EC 5.1.99.1). Catalysed by methylmalonyl-CoA/ethylmalonyl-CoA epimerase: mce.
- 2-Phosphoglycolate => Glycolate. 2-Phosphoglycolate + H2O <=> Glycolate + Orthophosphate (R01334, EC 3.1.3.18). Catalysed by phosphoglycolate phosphatase: SULC_1107.
- Glycolate + Oxygen <=> Glyoxylate + Hydrogen peroxide (R00475, EC 1.1.3.15). Catalysed by glycolate dehydrogenase FAD-linked subunit: SULC_0937, SULC_2211.
- Glyoxylate + L-Glutamate => 2-Oxoglutarate + Glycine. Glycine + 2-Oxoglutarate <=> Glyoxylate + L-Glutamate (R00372, EC 2.6.1.-). Catalysed by 2-aminoadipate transaminase: SULC_1118.
- Glyoxylate => Glycine. L-Alanine + Glyoxylate <=> Pyruvate + Glycine (R00369, EC 2.6.1.-). Catalysed by 2-aminoadipate transaminase: SULC_1118.
- Glycine => L-Serine. 5,10-Methylenetetrahydrofolate + Glycine + H2O <=> Tetrahydrofolate + L-Serine (R00945, EC 2.1.2.1). Catalysed by glycine hydroxymethyltransferase: SULC_1637.
- Glycine => Ammonia. Glycine + Tetrahydrofolate + NAD+ <=> 5,10-Methylenetetrahydrofolate + Ammonia + CO2 + NADH + H+ (R01221, EC 1.4.1.27). Catalysed by glycine cleavage system P protein (glycine dehydrogenase) subunit 1: SULC_1929; glycine cleavage system P protein (glycine dehydrogenase) subunit 2: SULC_1928; dihydrolipoyl dehydrogenase: SULC_0364, SULC_2125, SULC_2387, SULC_2418; glycine cleavage system T protein (aminomethyltransferase): gcvT (SULC_1930); glycine cleavage system H protein: gcvH (SULC_1931), SULC_2066, SULC_2109.
- Formate <=> CO2. Formate + NAD+ <=> H+ + CO2 + NADH (R00519, EC 1.17.1.9). Catalysed by formate dehydrogenase major subunit: SULC_0631, SULC_2031.
- Glycolate => Glyoxylate. Glycolate + Acceptor <=> Glyoxylate + Reduced acceptor (R00476, EC 1.1.99.14). Catalysed by glycolate dehydrogenase FAD-linked subunit: SULC_0937, SULC_2211.
- L-Glutamate => L-Glutamine. ATP + L-Glutamate + Ammonia <=> ADP + Orthophosphate + L-Glutamine (R00253, EC 6.3.1.2). Catalysed by glutamine synthetase: SULC_0237, glnA (SULC_1383).
- D-Glycerate => 2-Phospho-D-glycerate. D-Glycerate + ATP <=> 2-Phospho-D-glycerate + ADP (R08572, EC 2.7.1.165). Catalysed by glycerate 2-kinase: SULC_1750.
- Acetate => Acetyl-CoA. ATP + Acetate + CoA <=> AMP + Diphosphate + Acetyl-CoA (R00235, EC 6.2.1.1). Catalysed by acetyl-CoA synthetase: SULC_0033, acs (SULC_0658), SULC_2721, SULC_2807.
- N-Formylderivatives => Formate. L-Formylkynurenine + H2O <=> Formate + L-Kynurenine (R01959, EC 3.5.1.9). Catalysed by arylformamidase: SULC_0848.

This pathway is Glyoxylate and dicarboxylate metabolism - Saccharolobus solfataricus SARC-C.
KEGG pathway ssof00630
Class: Metabolism > Carbohydrate metabolism

[Modules complete in this genome]
- Propanoyl-CoA metabolism, propanoyl-CoA => succinyl-CoA (M00741)
- Glycine cleavage system (M00621)
